Fructose and mannose metabolism in Mycoplasma pulmonis (strain UAB CTIP)
Subsystem of Path2Models BMID000000140323, a genome-scale metabolic model of Mycoplasma pulmonis (strain UAB CTIP). It holds 11 reactions and 9 genes.
The model assigns no subsystems; reactions are grouped by the KEGG pathway of their KEGG reaction, so a group may be only a fragment of its pathway. Arrows are two-way because the pipeline did not curate directions.

1. D-fructose-1,6-bisphosphate D-glyceraldehyde-3-phosphate-lyase (glycerone-phosphate-forming), EC 4.1.2.13
   D-fructofuranose 1,6-bisphosphate(4-) <=> D-glyceraldehyde 3-phosphate + glycerone phosphate  (intracellular)
   Genes: MYPU_1100 or MYPU_3600

2. D-glyceraldehyde-3-phosphate aldose-ketose-isomerase, EC 5.3.1.1
   glycerone phosphate <=> D-glyceraldehyde 3-phosphate  (intracellular)
   Genes: MYPU_4580

3. D-Fructose 1-phosphate D-glyceraldehyde-3-phosphate-lyase, EC 4.1.2.13
   D-glyceraldehyde + glycerone phosphate <=> D-fructofuranose 1-phosphate(2-)  (intracellular)
   Genes: MYPU_1100 or MYPU_3600

4. Protein-N(pai)-phosphohistidine:sugar N(pai)-phosphotransferase, EC 2.7.1.69
   2 H(+) + Protein histidine + D-fructofuranose 1-phosphate(2-) <=> beta-D-fructofuranose + Protein N(pi)-phospho-L-histidine  (intracellular)
   Genes: MYPU_1290

5. Protein-N(pai)-phosphohistidine:sugar N(pai)-phosphotransferase, EC 2.7.1.69
   2 H(+) + Protein histidine + D-sorbitol-6-phosphate <=> D-mannitol + Protein N(pi)-phospho-L-histidine  (intracellular)
   Genes: MYPU_7510 or MYPU_7520

6. ATP:D-fructose 1-phosphotransferase, EC 2.7.1.3
   H(+) + ADP + D-fructofuranose 1-phosphate(2-) <=> beta-D-fructofuranose + ATP  (intracellular)
   Genes: MYPU_1290

7. ATP:D-fructose-6-phosphate 1-phosphotransferase, EC 2.7.1.11
   H(+) + D-fructofuranose 1,6-bisphosphate(4-) + ADP <=> ATP + beta-D-fructofuranose 6-phosphate(2-)  (intracellular)
   Genes: MYPU_6010

8. D-Mannitol-1-phosphate:NAD+ 5-oxidoreductase, EC 1.1.1.140, 1.1.1.17
   H(+) + NADH(2-) + beta-D-fructofuranose 6-phosphate(2-) <=> NAD(+) + D-sorbitol-6-phosphate  (intracellular)
   Genes: MYPU_7500

9. D-mannose-6-phosphate aldose-ketose-isomerase, EC 5.3.1.8
   beta-D-fructofuranose 6-phosphate(2-) <=> D-mannopyranose 6-phosphate(2-)  (intracellular)
   Genes: MYPU_7250

10. D-Fructose-1,6-bisphosphate 1-phosphohydrolase, EC 3.1.3.11
   H2O + D-fructofuranose 1,6-bisphosphate(4-) <=> beta-D-fructofuranose 6-phosphate(2-) + phosphate  (intracellular)
   Genes: MYPU_6010

11. diphosphate:D-fructose-6-phosphate 1-phosphotransferase, EC 2.7.1.90
   H(+) + D-fructofuranose 1,6-bisphosphate(4-) + phosphate <=> diphosphate(3-) + beta-D-fructofuranose 6-phosphate(2-)  (intracellular)
   Genes: MYPU_6010